Alanine and Aspartate Metabolism in an organism or community that the file does not name
Subsystem of bg11-EX_photon_e:478.046-treatment_9h_43.5Context_Model (extrevaro/e-merlin), a genome-scale metabolic model of an organism or community that the file does not name. It holds 3 reactions and 3 genes.
The model file names no subsystems; reactions are grouped by the subsystem or pathway that their identifiers have in BiGG, VMH, KEGG or MetaCyc, so a group may be only a fragment of its pathway.

- L-Alanine ⇌ D-Alanine in the cytosol. Alanine racemase (EC 5.1.1.1), encoded by SGL_RS15085.
- H2O + ATP C10H12N5O13P3 + L-Aspartate + L-Glutamine → H+ + Diphosphate + L-Glutamate + AMP C10H12N5O7P + L-Asparagine in the cytosol. Asparagine synthase (glutamine-hydrolysing) (EC 6.3.5.4), no gene assigned.
- L-Aspartate + 2-Oxoglutarate ⇌ L-Glutamate + Oxaloacetate in the cytosol. Aspartate transaminase (EC 2.6.1.1), encoded by SGL_RS13785 or SGL_RS16530.